SRR9275227.asm1 (Gibbons-Lab/2021_microbiome_course_data): Valine, leucine and isoleucine degradation
Organism: an organism or community that the file does not name
6 reactions and 4 genes.
The model file names no subsystems; reactions are grouped by the subsystem or pathway that their identifiers have in BiGG, VMH, KEGG or MetaCyc, so a group may be only a fragment of its pathway.

reaction | equation | compartment | EC | gene rule | PMID
ECOAH12: 3-hydroxyacyl-CoA dehydratase (3-hydroxyisobutyryl-CoA) (mitochondria) | 2-Methylprop-2-enoyl-CoA + H2O => (S)-3-Hydroxyisobutyryl-CoA | cytosol | 4.2.1.17 | - | -
MCCC: Methylcrotonoyl-CoA carboxylase | 3-Methylbut-2-enoyl-CoA + ATP + Bicarbonate => 3-Methylglutaconyl-CoA + ADP + H+ + Phosphate | cytosol | 6.4.1.4 | k141_72_8 or (k141_72_7 and k141_72_8) | -
MGCH: Methylglutaconyl-CoA hydratase | 3-Methylglutaconyl-CoA + H2O <=> Hydroxymethylglutaryl CoA | cytosol | 4.2.1.18 | - | -
OIVD1r: 2-oxoisovalerate dehydrogenase (acylating; 4-methyl-2-oxopentaoate) | 4-Methyl-2-oxopentanoate + CoA + NAD+ <=> CO2 + Isovaleryl-CoA + NADH | cytosol | 1.2.1.25 | k141_38_116 or k141_72_105 | -
OIVD2: 2-oxoisovalerate dehydrogenase (acylating; 3-methyl-2-oxobutanoate) | 3-Methyl-2-oxobutanoate + CoA + NAD+ => CO2 + Isobutyryl-CoA + NADH | cytosol | 1.2.1.25 | k141_38_116 or k141_72_105 | -
OIVD3: 2-oxoisovalerate dehydrogenase (acylating; 3-methyl-2-oxopentanoate) | (S)-3-Methyl-2-oxopentanoate + CoA + NAD+ => 2-Methylbutanoyl-CoA + CO2 + NADH | cytosol | 1.2.1.25 | k141_38_116 or k141_72_105 | -